# Purine metabolism - Mesorhizobium sp. J8
KEGG pathway mesj00230
Organism: Mesorhizobium sp. J8 (Prokaryotes > Bacteria > Alphaproteobacteria > Mesorhizobium)
Genes are placed on KEGG's reference pathway by orthology. The organism may not use every step.
Class: Metabolism > Nucleotide metabolism

De novo purine biosynthesis, PRPP + glutamine => IMP (module M00048, complete in this genome):
1. 5-Phospho-alpha-D-ribose 1-diphosphate + L-Glutamine => 5-Phosphoribosylamine. 5-Phosphoribosylamine + Diphosphate + L-Glutamate <=> L-Glutamine + 5-Phospho-alpha-D-ribose 1-diphosphate + H2O (R01072, EC 2.4.2.14). Catalysed by amidophosphoribosyltransferase: MJ8_22110.
2. 5-Phosphoribosylamine => 5'-Phosphoribosylglycinamide. ATP + 5-Phosphoribosylamine + Glycine <=> ADP + Orthophosphate + 5'-Phosphoribosylglycinamide (R04144, EC 6.3.4.13). Catalysed by phosphoribosylamine---glycine ligase: MJ8_19140.
3. 5'-Phosphoribosylglycinamide => 5'-Phosphoribosyl-N-formylglycinamide. 10-Formyltetrahydrofolate + 5'-Phosphoribosylglycinamide <=> Tetrahydrofolate + 5'-Phosphoribosyl-N-formylglycinamide (R04325, EC 2.1.2.2). Catalysed by phosphoribosylglycinamide formyltransferase 1: MJ8_23260.
4. 5'-Phosphoribosyl-N-formylglycinamide => 2-(Formamido)-N1-(5'-phosphoribosyl)acetamidine. ATP + 5'-Phosphoribosyl-N-formylglycinamide + L-Glutamine + H2O <=> ADP + Orthophosphate + 2-(Formamido)-N1-(5'-phosphoribosyl)acetamidine + L-Glutamate (R04463, EC 6.3.5.3). Catalysed by phosphoribosylformylglycinamidine synthase subunit PurS: MJ8_36440; phosphoribosylformylglycinamidine synthase subunit PurQ / glutaminase: MJ8_36450; phosphoribosylformylglycinamidine synthase subunit PurL: MJ8_36500.
5. 2-(Formamido)-N1-(5'-phosphoribosyl)acetamidine => Aminoimidazole ribotide. ATP + 2-(Formamido)-N1-(5'-phosphoribosyl)acetamidine <=> ADP + Orthophosphate + Aminoimidazole ribotide (R04208, EC 6.3.3.1). Catalysed by phosphoribosylformylglycinamidine cyclo-ligase: MJ8_23270.
6. Aminoimidazole ribotide => 5-Carboxyamino-1-(5-phospho-D-ribosyl)imidazole. ATP + Aminoimidazole ribotide + HCO3- <=> ADP + Orthophosphate + 5-Carboxyamino-1-(5-phospho-D-ribosyl)imidazole (R07404, EC 6.3.4.18). Catalysed by 5-(carboxyamino)imidazole ribonucleotide synthase: MJ8_59250.
7. 5-Carboxyamino-1-(5-phospho-D-ribosyl)imidazole <=> 1-(5-Phospho-D-ribosyl)-5-amino-4-imidazolecarboxylate (R07405, EC 5.4.99.18). Catalysed by 5-(carboxyamino)imidazole ribonucleotide mutase: MJ8_59240.
8. 1-(5-Phospho-D-ribosyl)-5-amino-4-imidazolecarboxylate <=> 1-(5'-Phosphoribosyl)-5-amino-4-(N-succinocarboxamide)-imidazole. ATP + 1-(5-Phospho-D-ribosyl)-5-amino-4-imidazolecarboxylate + L-Aspartate <=> ADP + Orthophosphate + 1-(5'-Phosphoribosyl)-5-amino-4-(N-succinocarboxamide)-imidazole (R04591, EC 6.3.2.6). Catalysed by phosphoribosylaminoimidazole-succinocarboxamide synthase: MJ8_36430, MJ8_40540.
9. 1-(5'-Phosphoribosyl)-5-amino-4-(N-succinocarboxamide)-imidazole <=> 1-(5'-Phosphoribosyl)-5-amino-4-imidazolecarboxamide. 1-(5'-Phosphoribosyl)-5-amino-4-(N-succinocarboxamide)-imidazole <=> Fumarate + 1-(5'-Phosphoribosyl)-5-amino-4-imidazolecarboxamide (R04559, EC 4.3.2.2). Catalysed by adenylosuccinate lyase: MJ8_36380.
10. 1-(5'-Phosphoribosyl)-5-amino-4-imidazolecarboxamide => 1-(5'-Phosphoribosyl)-5-formamido-4-imidazolecarboxamide. 10-Formyltetrahydrofolate + 1-(5'-Phosphoribosyl)-5-amino-4-imidazolecarboxamide <=> Tetrahydrofolate + 1-(5'-Phosphoribosyl)-5-formamido-4-imidazolecarboxamide (R04560, EC 2.1.2.3). Catalysed by phosphoribosylaminoimidazolecarboxamide formyltransferase / IMP cyclohydrolase: MJ8_61150.
11. 1-(5'-Phosphoribosyl)-5-formamido-4-imidazolecarboxamide <=> IMP. IMP + H2O <=> 1-(5'-Phosphoribosyl)-5-formamido-4-imidazolecarboxamide (R01127, EC 3.5.4.10). Catalysed by phosphoribosylaminoimidazolecarboxamide formyltransferase / IMP cyclohydrolase: MJ8_61150.

Adenine ribonucleotide degradation, AMP => Urate (module M00958, complete in this genome):
1. AMP => IMP. Reaction R00181. No gene is listed for this step.
2. IMP => Inosine. IMP + H2O <=> Inosine + Orthophosphate (R01126, EC 3.1.3.5). Catalysed by 5'/3'-nucleotidase: MJ8_38870; 5'-nucleotidase / UDP-sugar diphosphatase: MJ8_53190.
3. From the substrate of step 1: AMP => Adenosine. AMP + H2O <=> Adenosine + Orthophosphate (R00183, EC 3.1.3.5). Catalysed by 5'/3'-nucleotidase: MJ8_38870; 5'-nucleotidase / UDP-sugar diphosphatase: MJ8_53190.
4. Adenosine => Inosine. Adenosine + H2O <=> Inosine + Ammonia (R01560, EC 3.5.4.4). Catalysed by adenosine deaminase: MJ8_53970; purine-nucleoside/S-methyl-5'-thioadenosine phosphorylase / adenosine deaminase: MJ8_50400.
5. Inosine <=> Hypoxanthine. Inosine + Orthophosphate <=> Hypoxanthine + alpha-D-Ribose 1-phosphate (R01863, EC 2.4.2.1). Catalysed by purine-nucleoside phosphorylase: MJ8_54010; purine-nucleoside phosphorylase: MJ8_35660; purine-nucleoside/S-methyl-5'-thioadenosine phosphorylase / adenosine deaminase: MJ8_50400.
6. Hypoxanthine => Xanthine. Hypoxanthine + NAD+ + H2O <=> Xanthine + NADH + H+ (R01768, EC 1.17.1.4). Catalysed by xanthine dehydrogenase YagR molybdenum-binding subunit: MJ8_25810, MJ8_45770; xanthine dehydrogenase YagS FAD-binding subunit: MJ8_25820, MJ8_45780; xanthine dehydrogenase small subunit: MJ8_04320; xanthine dehydrogenase large subunit: MJ8_04330.
7. Xanthine => Urate. Xanthine + NAD+ + H2O <=> Urate + NADH + H+ (R02103, EC 1.17.1.4). Catalysed by xanthine dehydrogenase YagR molybdenum-binding subunit: MJ8_25810, MJ8_45770; xanthine dehydrogenase YagS FAD-binding subunit: MJ8_25820, MJ8_45780; xanthine dehydrogenase small subunit: MJ8_04320; xanthine dehydrogenase large subunit: MJ8_04330.

Guanine ribonucleotide biosynthesis, IMP => GDP,GTP (module M00050, complete in this genome):
1. IMP => Xanthosine 5'-phosphate. IMP + NAD+ + H2O <=> Xanthosine 5'-phosphate + NADH + H+ (R01130, EC 1.1.1.205). Catalysed by IMP dehydrogenase: MJ8_30670.
2. Xanthosine 5'-phosphate => GMP. ATP + Xanthosine 5'-phosphate + Ammonia <=> AMP + Diphosphate + GMP (R01230, EC 6.3.5.2). Catalysed by GMP synthase (glutamine-hydrolysing): MJ8_12680, MJ8_23760, MJ8_62020. Alternatively: ATP + Xanthosine 5'-phosphate + L-Glutamine + H2O <=> AMP + Diphosphate + GMP + L-Glutamate (R01231, EC 6.3.5.2). Catalysed by GMP synthase (glutamine-hydrolysing): MJ8_12680, MJ8_23760, MJ8_62020.
3. GMP <=> GDP. ATP + GMP <=> ADP + GDP (R00332, EC 2.7.4.8). Catalysed by guanylate kinase: MJ8_22340.
4. GDP <=> GTP. ATP + GDP <=> ADP + GTP (R00330, EC 2.7.4.6). Catalysed by nucleoside-diphosphate kinase: MJ8_22890.

Adenine ribonucleotide biosynthesis, IMP => ADP,ATP (module M00049, complete in this genome):
1. IMP => N6-(1,2-Dicarboxyethyl)-AMP. GTP + IMP + L-Aspartate <=> GDP + Orthophosphate + N6-(1,2-Dicarboxyethyl)-AMP (R01135, EC 6.3.4.4). Catalysed by adenylosuccinate synthase: MJ8_59650.
2. N6-(1,2-Dicarboxyethyl)-AMP => AMP. N6-(1,2-Dicarboxyethyl)-AMP <=> Fumarate + AMP (R01083, EC 4.3.2.2). Catalysed by adenylosuccinate lyase: MJ8_36380.
3. AMP <=> ADP. ATP + AMP <=> 2 ADP (R00127, EC 2.7.4.3). Catalysed by adenylate kinase: MJ8_32900.
4. ADP <=> ATP. ATP + NDP <=> ADP + Nucleoside triphosphate (R00331, EC 2.7.4.6). Catalysed by nucleoside-diphosphate kinase: MJ8_22890.

Guanine ribonucleotide degradation, GMP => Urate (module M00959, complete in this genome):
1. GMP => Guanosine. GMP + H2O <=> Guanosine + Orthophosphate (R01227, EC 3.1.3.5). Catalysed by 5'/3'-nucleotidase: MJ8_38870; 5'-nucleotidase / UDP-sugar diphosphatase: MJ8_53190.
2. Guanosine <=> Guanine. Guanosine + Orthophosphate <=> Guanine + alpha-D-Ribose 1-phosphate (R02147, EC 2.4.2.1). Catalysed by purine-nucleoside phosphorylase: MJ8_54010; purine-nucleoside phosphorylase: MJ8_35660; purine-nucleoside/S-methyl-5'-thioadenosine phosphorylase / adenosine deaminase: MJ8_50400.
3. Guanine => Xanthine. Guanine + H2O <=> Xanthine + Ammonia (R01676, EC 3.5.4.3). Catalysed by guanine deaminase: MJ8_04410.
4. Xanthine => Urate. Reaction R02103 (MJ8_25810, MJ8_45770, MJ8_25820, MJ8_45780, MJ8_04320, MJ8_04330), as in step 7 of module M00958.

Deoxyribonucleotide biosynthesis, ADP/GDP/CDP/UDP => dATP/dGTP/dCTP/dUTP (module M00053, partly present):
1. ADP => dADP. dADP + Thioredoxin disulfide + H2O <=> Thioredoxin + ADP (R02017, EC 1.17.4.1). Catalysed by ribonucleoside-diphosphate reductase alpha chain: MJ8_36070.
2. dADP <=> dATP. ATP + dADP <=> ADP + dATP (R01137, EC 2.7.4.6). Catalysed by nucleoside-diphosphate kinase: MJ8_22890.
3. New starting compound: GDP => dGDP. dGDP + Thioredoxin disulfide + H2O <=> GDP + Thioredoxin (R02019, EC 1.17.4.1). Catalysed by ribonucleoside-diphosphate reductase alpha chain: MJ8_36070.
4. dGDP <=> dGTP. ATP + dGDP <=> ADP + dGTP (R01857, EC 2.7.4.6). Catalysed by nucleoside-diphosphate kinase: MJ8_22890.
5. New starting compound: CDP => dCDP. dCDP + Thioredoxin disulfide + H2O <=> Thioredoxin + CDP (R02024, EC 1.17.4.1). Catalysed by ribonucleoside-diphosphate reductase alpha chain: MJ8_36070.
6. dCDP => dCTP. ATP + dCDP <=> ADP + dCTP (R02326, EC 2.7.4.6). Catalysed by nucleoside-diphosphate kinase: MJ8_22890.
7. New starting compound: UDP => dUDP. dUDP + Thioredoxin disulfide + H2O <=> Thioredoxin + UDP (R02018, EC 1.17.4.1). Catalysed by ribonucleoside-diphosphate reductase alpha chain: MJ8_36070.
8. dUDP => dUTP. ATP + dUDP <=> ADP + dUTP (R02331, EC 2.7.4.6). Catalysed by nucleoside-diphosphate kinase: MJ8_22890.

Further reactions:
* 5-Hydroxyisourate => 5-Hydroxy-2-oxo-4-ureido-2,5-dihydro-1H-imidazole-5-carboxylate. 5-Hydroxyisourate + H2O <=> 5-Hydroxy-2-oxo-4-ureido-2,5-dihydro-1H-imidazole-5-carboxylate (R06601, EC 3.5.2.17). Catalysed by 5-hydroxyisourate hydrolase: MJ8_04310.
* (S)-Allantoin <=> Allantoate. (S)-Allantoin + H2O <=> Allantoate (R02425, EC 3.5.2.5). Catalysed by allantoinase: MJ8_04300, MJ8_39150.
* D-Ribose 5-phosphate => 5-Phospho-alpha-D-ribose 1-diphosphate. ATP + D-Ribose 5-phosphate <=> AMP + 5-Phospho-alpha-D-ribose 1-diphosphate (R01049, EC 2.7.6.1). Catalysed by ribose-phosphate pyrophosphokinase: MJ8_50430.
* 1-(5'-Phosphoribosyl)-5-amino-4-imidazolecarboxamide <=> 5-Amino-4-imidazolecarboxyamide. 1-(5'-Phosphoribosyl)-5-amino-4-imidazolecarboxamide + Diphosphate <=> 5-Amino-4-imidazolecarboxyamide + 5-Phospho-alpha-D-ribose 1-diphosphate (R04378, EC 2.4.2.7). Catalysed by adenine phosphoribosyltransferase: MJ8_50570.
* AMP => Adenine. AMP + H2O <=> Adenine + D-Ribose 5-phosphate (R00182, EC 3.2.2.4). Catalysed by AMP nucleosidase: MJ8_21070.
* Adenine => Hypoxanthine. Adenine + H2O <=> Hypoxanthine + Ammonia (R01244, EC 3.5.4.2). Catalysed by adenine deaminase: MJ8_37360.
* Hypoxanthine => IMP. IMP + Diphosphate <=> Hypoxanthine + 5-Phospho-alpha-D-ribose 1-diphosphate (R01132, EC 2.4.2.8). Catalysed by hypoxanthine phosphoribosyltransferase: MJ8_57220.
* Adenine <=> Deoxyadenosine. Deoxyadenosine + Orthophosphate <=> Adenine + 2-Deoxy-D-ribose 1-phosphate (R02557, EC 2.4.2.1). Catalysed by purine-nucleoside phosphorylase: MJ8_54010; purine-nucleoside phosphorylase: MJ8_35660.
* dAMP <=> dADP. ATP + dAMP <=> ADP + dADP (R01547, EC 2.7.4.3). Catalysed by adenylate kinase: MJ8_32900.
* dAMP <=> Deoxyadenosine. dAMP + H2O <=> Deoxyadenosine + Orthophosphate (R02088, EC 3.1.3.5, 3.1.3.89). Catalysed by 5'/3'-nucleotidase: MJ8_38870; 5'-nucleotidase: MJ8_21600; 5'-nucleotidase / UDP-sugar diphosphatase: MJ8_53190.
* Deoxyadenosine => Deoxyinosine. Deoxyadenosine + H2O <=> Deoxyinosine + Ammonia (R02556, EC 3.5.4.4). Catalysed by adenosine deaminase: MJ8_53970.
* Deoxyinosine <=> Hypoxanthine. Deoxyinosine + Orthophosphate <=> Hypoxanthine + 2-Deoxy-D-ribose 1-phosphate (R02748, EC 2.4.2.1). Catalysed by purine-nucleoside phosphorylase: MJ8_54010; purine-nucleoside phosphorylase: MJ8_35660.
* AMP <=> Adenine. AMP + Diphosphate <=> Adenine + 5-Phospho-alpha-D-ribose 1-diphosphate (R00190, EC 2.4.2.7). Catalysed by adenine phosphoribosyltransferase: MJ8_50570.
* Inosine => Hypoxanthine. Inosine + H2O <=> Hypoxanthine + D-Ribose (R01770, EC 3.2.2.2). Catalysed by inosine/uridine nucleosidase: MJ8_24750.
* Adenosine <=> Adenine. Adenosine + Orthophosphate <=> Adenine + alpha-D-Ribose 1-phosphate (R01561, EC 2.4.2.1). Catalysed by purine-nucleoside phosphorylase: MJ8_54010; purine-nucleoside phosphorylase: MJ8_35660; purine-nucleoside/S-methyl-5'-thioadenosine phosphorylase / adenosine deaminase: MJ8_50400.
* Xanthine => Xanthosine 5'-phosphate. Xanthosine 5'-phosphate + Diphosphate <=> Xanthine + 5-Phospho-alpha-D-ribose 1-diphosphate (R02142, EC 2.4.2.22, 2.4.2.8). Catalysed by hypoxanthine phosphoribosyltransferase: MJ8_57220; xanthine phosphoribosyltransferase: MJ8_37530.
* Xanthosine 5'-phosphate => Xanthosine. Xanthosine 5'-phosphate + H2O <=> Xanthosine + Orthophosphate (R02719, EC 3.1.3.5). Catalysed by 5'/3'-nucleotidase: MJ8_38870; 5'-nucleotidase / UDP-sugar diphosphatase: MJ8_53190.
* Xanthosine <=> Xanthine. Xanthosine + Orthophosphate <=> Xanthine + alpha-D-Ribose 1-phosphate (R02297, EC 2.4.2.1). Catalysed by purine-nucleoside phosphorylase: MJ8_54010; purine-nucleoside phosphorylase: MJ8_35660.
* (S)-Allantoin <=> (R)(-)-Allantoin (R03925, EC 5.1.99.3). Catalysed by allantoin racemase: MJ8_17540.
* (S)-Ureidoglycine => (S)-Ureidoglycolate. (S)-Ureidoglycine + H2O <=> (S)-Ureidoglycolate + Ammonia (R05554, EC 3.5.3.26). Catalysed by (S)-ureidoglycine aminohydrolase: MJ8_04290.
* (S)-Ureidoglycolate <=> Urea + Glyoxylate. (S)-Ureidoglycolate <=> Glyoxylate + Urea (R00776, EC 4.3.2.3). Catalysed by ureidoglycolate lyase: MJ8_04280.
* Urea => HCO3- + Ammonia. Urea + 2 H2O <=> HCO3- + 2 Ammonia (R13420, EC 3.5.1.5). Catalysed by urease subunit alpha: MJ8_03100; urease subunit beta: MJ8_03070; urease subunit gamma: MJ8_03040.
* Carbamoyl phosphate => HCO3- + Ammonia. ATP + Ammonia + HCO3- <=> ADP + Carbamoyl phosphate + H2O (R00150, EC 2.7.2.2). Catalysed by carbamate kinase: MJ8_46680.
* ATP => AMP. ATP + H2O <=> AMP + Diphosphate (R00087, EC 3.6.1.9). Catalysed by nucleoside triphosphate diphosphatase: MJ8_33540.
* ATP => 3',5'-Cyclic AMP. ATP <=> 3',5'-Cyclic AMP + Diphosphate (R00089, EC 4.6.1.1). Catalysed by adenylate cyclase: MJ8_34030, MJ8_57860.
* 3',5'-Cyclic AMP => AMP. 3',5'-Cyclic AMP + H2O <=> AMP (R00191, EC 3.1.4.53). Catalysed by 3',5'-cyclic-AMP phosphodiesterase: MJ8_57050.
* Guanine => GMP. GMP + Diphosphate <=> Guanine + 5-Phospho-alpha-D-ribose 1-diphosphate (R01229, EC 2.4.2.22, 2.4.2.8). Catalysed by hypoxanthine phosphoribosyltransferase: MJ8_57220; xanthine phosphoribosyltransferase: MJ8_37530.
* dGTP => dGMP. dGTP + H2O <=> dGMP + Diphosphate (R01855, EC 3.6.1.-). Catalysed by XTP/dITP diphosphohydrolase: MJ8_00460.
* dGMP <=> Deoxyguanosine. dGMP + H2O <=> Deoxyguanosine + Orthophosphate (R01968, EC 3.1.3.5, 3.1.3.89). Catalysed by 5'/3'-nucleotidase: MJ8_38870; 5'-nucleotidase: MJ8_21600; 5'-nucleotidase / UDP-sugar diphosphatase: MJ8_53190.
* dGMP <=> dGDP. ATP + dGMP <=> ADP + dGDP (R02090, EC 2.7.4.8). Catalysed by guanylate kinase: MJ8_22340.
* N6-Succino-2-amino-2'-deoxyadenylate => dZMP. N6-Succino-2-amino-2'-deoxyadenylate <=> dZMP + Fumarate (R12851, EC 4.3.2.2). Catalysed by adenylosuccinate lyase: MJ8_36380.
* dZMP => dZDP. dZMP + ATP <=> dZDP + ADP (R12852, EC 2.7.4.8). Catalysed by guanylate kinase: MJ8_22340.
* dZDP => dZTP. dZDP + ATP <=> dZTP + ADP (R12853, EC 2.7.4.6). Catalysed by nucleoside-diphosphate kinase: MJ8_22890.
* Deoxyguanosine <=> Guanine. Deoxyguanosine + Orthophosphate <=> Guanine + 2-Deoxy-D-ribose 1-phosphate (R01969, EC 2.4.2.1). Catalysed by purine-nucleoside phosphorylase: MJ8_54010; purine-nucleoside phosphorylase: MJ8_35660.
* dGTP => Deoxyguanosine. dGTP + H2O <=> Deoxyguanosine + Triphosphate (R01856, EC 3.1.5.1). Catalysed by dGTPase: MJ8_04980, MJ8_15840, MJ8_38970.
* GTP => GMP. GTP + H2O <=> GMP + Diphosphate (R00426, EC 3.6.1.9). Catalysed by nucleoside triphosphate diphosphatase: MJ8_33540.
* GTP => Guanosine 3'-diphosphate 5'-triphosphate. ATP + GTP <=> AMP + Guanosine 3'-diphosphate 5'-triphosphate (R00429, EC 2.7.6.5). Catalysed by GTP diphosphokinase / guanosine-3',5'-bis(diphosphate) 3'-diphosphatase: MJ8_21370.
* Guanosine 3'-diphosphate 5'-triphosphate <=> Guanosine 3',5'-bis(diphosphate). Guanosine 3'-diphosphate 5'-triphosphate + H2O <=> Guanosine 3',5'-bis(diphosphate) + Orthophosphate (R03409, EC 3.6.1.11, 3.6.1.40). Catalysed by exopolyphosphatase / guanosine-5'-triphosphate,3'-diphosphate pyrophosphatase: MJ8_27290, MJ8_30630.
* Guanosine 3',5'-bis(diphosphate) <=> GDP. Guanosine 3',5'-bis(diphosphate) + H2O <=> GDP + Diphosphate (R00336, EC 3.1.7.2). Catalysed by GTP diphosphokinase / guanosine-3',5'-bis(diphosphate) 3'-diphosphatase: MJ8_21370.
* GTP => 3',5'-Cyclic GMP. GTP <=> 3',5'-Cyclic GMP + Diphosphate (R00434, EC 4.6.1.1). Catalysed by adenylate cyclase: MJ8_34030, MJ8_57860.
* IDP <=> ITP. ATP + IDP <=> ADP + ITP (R00722, EC 2.7.4.6). Catalysed by nucleoside-diphosphate kinase: MJ8_22890.
* ITP => IMP. ITP + H2O <=> IMP + Diphosphate (R00720, EC 3.6.1.66). Catalysed by XTP/dITP diphosphohydrolase: MJ8_00460; nucleoside triphosphate diphosphatase: MJ8_33540.
* alpha-D-Ribose 1-phosphate <=> D-Ribose 5-phosphate (R01057, EC 5.4.2.2, 5.4.2.7). Catalysed by phosphoglucomutase: MJ8_20320; phosphopentomutase: MJ8_08470.
* XTP => Xanthosine 5'-phosphate. XTP + H2O <=> Xanthosine 5'-phosphate + Diphosphate (R02720, EC 3.6.1.66). Catalysed by XTP/dITP diphosphohydrolase: MJ8_00460.
* dIDP <=> dITP. ATP + dIDP <=> ADP + dITP (R03530, EC 2.7.4.6). Catalysed by nucleoside-diphosphate kinase: MJ8_22890.
* dITP => 2'-Deoxyinosine 5'-phosphate. dITP + H2O <=> 2'-Deoxyinosine 5'-phosphate + Diphosphate (R03531, EC 3.6.1.66). Catalysed by XTP/dITP diphosphohydrolase: MJ8_00460.
* 2',3'-Cyclic AMP => 3'-AMP. 2',3'-Cyclic AMP + H2O <=> 3'-AMP (R03537, EC 3.1.4.16). Catalysed by 2',3'-cyclic-nucleotide 2'-phosphodiesterase: MJ8_60220.
* 3'-AMP => Adenosine. 3'-AMP + H2O <=> Adenosine + Orthophosphate (R01562, EC 3.1.3.6). Catalysed by 5'/3'-nucleotidase: MJ8_38870.
* 2',3'-Cyclic GMP => Guanosine 3'-phosphate. 2',3'-Cyclic GMP + H2O <=> Guanosine 3'-phosphate (R05135, EC 3.1.4.16). Catalysed by 2',3'-cyclic-nucleotide 2'-phosphodiesterase: MJ8_60220.
* Guanosine 3'-phosphate => Guanosine. Guanosine 3'-phosphate + H2O <=> Guanosine + Orthophosphate (R02148, EC 3.1.3.6). Catalysed by 5'/3'-nucleotidase: MJ8_38870.
* Sulfate => Adenylyl sulfate. ATP + Sulfate <=> Diphosphate + Adenylyl sulfate (R00529, EC 2.7.7.4). Catalysed by bifunctional enzyme CysN/CysC: MJ8_20190; sulfate adenylyltransferase subunit 2: MJ8_20180.
* Adenylyl sulfate => 3'-Phosphoadenylyl sulfate. ATP + Adenylyl sulfate <=> ADP + 3'-Phosphoadenylyl sulfate (R00509, EC 2.7.1.25). Catalysed by bifunctional enzyme CysN/CysC: MJ8_20190.

Modules complete in this genome:
* De novo purine biosynthesis, PRPP + glutamine => IMP (M00048)
* Adenine ribonucleotide biosynthesis, IMP => ADP,ATP (M00049)
* Guanine ribonucleotide biosynthesis, IMP => GDP,GTP (M00050)
* PRPP biosynthesis, ribose-5P => PRPP (M00005)
* Guanine ribonucleotide degradation, GMP => Urate (M00959)
* Adenine ribonucleotide degradation, AMP => Urate (M00958)
